Phagosome in an organism or community that the file does not name
Subsystem of The Consensus Genome-Scale Metabolic Model of Yeast (rpazuki/Organisms-Of-Interest), a genome-scale metabolic model of an organism or community that the file does not name. It holds 18 reactions and 16 genes.

1. phosphatidylinositol 3-kinase (1-16:0, 2-16:1), vacuolar membrane (r_2852), EC 2.7.1.137, 2.7.11.1
   1-phosphatidyl-1D-myo-inositol (1-16:0, 2-16:1) + ATP => H+ + ADP + 1-phosphatidyl-1D-myo-inositol 3-phosphate (1-16:0, 2-16:1)  (vacuolar membrane)
   Genes: YBR097W [Fusarium_graminearum@Seq_9443] and YLR240W [Fusarium_graminearum@Seq_10481]
   Evidence: PMID 22345606

2. PI 3-P 5-kinase (1-16:0, 2-16:1), vacuolar membrane (r_2876), EC 2.7.1.150
   ATP + 1-phosphatidyl-1D-myo-inositol 3-phosphate (1-16:0, 2-16:1) => H+ + ADP + 1-phosphatidyl-1D-myo-inositol 3,5-bisphosphate (1-16:0, 2-16:1)  (vacuolar membrane)
   Genes: YFR019W [Fusarium_graminearum@Seq_7294]
   Evidence: PMID 22345606

3. phosphatidylinositol 3-kinase (1-16:1, 2-16:1), vacuolar membrane (r_2853), EC 2.7.1.137, 2.7.11.1
   ATP + 1-phosphatidyl-1D-myo-inositol (1-16:1, 2-16:1) => H+ + ADP + 1-phosphatidyl-1D-myo-inositol 3-phosphate (1-16:1, 2-16:1)  (vacuolar membrane)
   Genes: YBR097W [Fusarium_graminearum@Seq_9443] and YLR240W [Fusarium_graminearum@Seq_10481]
   Evidence: PMID 22345606

4. PI 3-P 5-kinase (1-16:1, 2-16:1), vacuolar membrane (r_2877), EC 2.7.1.150
   ATP + 1-phosphatidyl-1D-myo-inositol 3-phosphate (1-16:1, 2-16:1) => H+ + ADP + 1-phosphatidyl-1D-myo-inositol 3,5-bisphosphate (1-16:1, 2-16:1)  (vacuolar membrane)
   Genes: YFR019W [Fusarium_graminearum@Seq_7294]
   Evidence: PMID 22345606

5. phosphatidylinositol 3-kinase (1-18:0, 2-16:1), vacuolar membrane (r_2854), EC 2.7.1.137, 2.7.11.1
   ATP + 1-phosphatidyl-1D-myo-inositol (1-18:0, 2-16:1) => H+ + ADP + 1-phosphatidyl-1D-myo-inositol 3-phosphate (1-18:0, 2-16:1)  (vacuolar membrane)
   Genes: YBR097W [Fusarium_graminearum@Seq_9443] and YLR240W [Fusarium_graminearum@Seq_10481]
   Evidence: PMID 22345606

6. PI 3-P 5-kinase (1-18:0, 2-16:1), vacuolar membrane (r_2878), EC 2.7.1.150
   ATP + 1-phosphatidyl-1D-myo-inositol 3-phosphate (1-18:0, 2-16:1) => H+ + ADP + 1-phosphatidyl-1D-myo-inositol 3,5-bisphosphate (1-18:0, 2-16:1)  (vacuolar membrane)
   Genes: YFR019W [Fusarium_graminearum@Seq_7294]
   Evidence: PMID 22345606

7. phosphatidylinositol 3-kinase (1-18:1, 2-16:1), vacuolar membrane (r_2855), EC 2.7.1.137, 2.7.11.1
   ATP + 1-phosphatidyl-1D-myo-inositol (1-18:1, 2-16:1) => H+ + ADP + 1-phosphatidyl-1D-myo-inositol 3-phosphate (1-18:1, 2-16:1)  (vacuolar membrane)
   Genes: YBR097W [Fusarium_graminearum@Seq_9443] and YLR240W [Fusarium_graminearum@Seq_10481]
   Evidence: PMID 22345606

8. PI 3-P 5-kinase (1-18:1, 2-16:1), vacuolar membrane (r_2879), EC 2.7.1.150
   ATP + 1-phosphatidyl-1D-myo-inositol 3-phosphate (1-18:1, 2-16:1) => H+ + ADP + 1-phosphatidyl-1D-myo-inositol 3,5-bisphosphate (1-18:1, 2-16:1)  (vacuolar membrane)
   Genes: YFR019W [Fusarium_graminearum@Seq_7294]
   Evidence: PMID 22345606

9. phosphatidylinositol 3-kinase (1-16:0, 2-18:1), vacuolar membrane (r_2856), EC 2.7.1.137, 2.7.11.1
   ATP + 1-phosphatidyl-1D-myo-inositol (1-16:0, 2-18:1) => H+ + ADP + 1-phosphatidyl-1D-myo-inositol 3-phosphate (1-16:0, 2-18:1)  (vacuolar membrane)
   Genes: YBR097W [Fusarium_graminearum@Seq_9443] and YLR240W [Fusarium_graminearum@Seq_10481]
   Evidence: PMID 22345606

10. PI 3-P 5-kinase (1-16:0, 2-18:1), vacuolar membrane (r_2880), EC 2.7.1.150
   ATP + 1-phosphatidyl-1D-myo-inositol 3-phosphate (1-16:0, 2-18:1) => H+ + ADP + 1-phosphatidyl-1D-myo-inositol 3,5-bisphosphate (1-16:0, 2-18:1)  (vacuolar membrane)
   Genes: YFR019W [Fusarium_graminearum@Seq_7294]
   Evidence: PMID 22345606

11. phosphatidylinositol 3-kinase (1-16:1, 2-18:1), vacuolar membrane (r_2857), EC 2.7.1.137, 2.7.11.1
   ATP + 1-phosphatidyl-1D-myo-inositol (1-16:1, 2-18:1) => H+ + ADP + 1-phosphatidyl-1D-myo-inositol 3-phosphate (1-16:1, 2-18:1)  (vacuolar membrane)
   Genes: YBR097W [Fusarium_graminearum@Seq_9443] and YLR240W [Fusarium_graminearum@Seq_10481]
   Evidence: PMID 22345606

12. PI 3-P 5-kinase (1-16:1, 2-18:1), vacuolar membrane (r_2881), EC 2.7.1.150
   ATP + 1-phosphatidyl-1D-myo-inositol 3-phosphate (1-16:1, 2-18:1) => H+ + ADP + 1-phosphatidyl-1D-myo-inositol 3,5-bisphosphate (1-16:1, 2-18:1)  (vacuolar membrane)
   Genes: YFR019W [Fusarium_graminearum@Seq_7294]
   Evidence: PMID 22345606

13. phosphatidylinositol 3-kinase (1-18:0, 2-18:1), vacuolar membrane (r_2858), EC 2.7.1.137, 2.7.11.1
   ATP + 1-phosphatidyl-1D-myo-inositol (1-18:0, 2-18:1) => H+ + ADP + 1-phosphatidyl-1D-myo-inositol 3-phosphate (1-18:0, 2-18:1)  (vacuolar membrane)
   Genes: YBR097W [Fusarium_graminearum@Seq_9443] and YLR240W [Fusarium_graminearum@Seq_10481]
   Evidence: PMID 22345606

14. PI 3-P 5-kinase (1-18:0, 2-18:1), vacuolar membrane (r_2882), EC 2.7.1.150
   ATP + 1-phosphatidyl-1D-myo-inositol 3-phosphate (1-18:0, 2-18:1) => H+ + ADP + 1-phosphatidyl-1D-myo-inositol 3,5-bisphosphate (1-18:0, 2-18:1)  (vacuolar membrane)
   Genes: YFR019W [Fusarium_graminearum@Seq_7294]
   Evidence: PMID 22345606

15. phosphatidylinositol 3-kinase (1-18:1, 2-18:1), vacuolar membrane (r_2859), EC 2.7.1.137, 2.7.11.1
   ATP + 1-phosphatidyl-1D-myo-inositol (1-18:1, 2-18:1) => H+ + ADP + 1-phosphatidyl-1D-myo-inositol 3-phosphate (1-18:1, 2-18:1)  (vacuolar membrane)
   Genes: YBR097W [Fusarium_graminearum@Seq_9443] and YLR240W [Fusarium_graminearum@Seq_10481]
   Evidence: PMID 22345606

16. PI 3-P 5-kinase (1-18:1, 2-18:1), vacuolar membrane (r_2883), EC 2.7.1.150
   ATP + 1-phosphatidyl-1D-myo-inositol 3-phosphate (1-18:1, 2-18:1) => H+ + ADP + 1-phosphatidyl-1D-myo-inositol 3,5-bisphosphate (1-18:1, 2-18:1)  (vacuolar membrane)
   Genes: YFR019W [Fusarium_graminearum@Seq_7294]
   Evidence: PMID 22345606

17. V-ATPase, Golgi (r_1085), EC 3.1.-.-, 3.6.3.14
   ATP [cytoplasm] + H+ [cytoplasm] + H2O [cytoplasm] => ADP [cytoplasm] + 2 H+ [Golgi] + phosphate [cytoplasm]
   Genes: YBR127C [Fusarium_graminearum@Seq_1252] and YDL185W [Fusarium_graminearum@Seq_9487] and YEL027W [Fusarium_graminearum@Seq_12041] and YEL051W [Fusarium_graminearum@Seq_4838] and YGR020C [Fusarium_graminearum@Seq_7455] and YHR026W [Fusarium_graminearum@Seq_7824] and YHR039C-A [Fusarium_graminearum@Seq_6769] and YKL080W [Fusarium_graminearum@Seq_10646] and YLR447C [Fusarium_graminearum@Seq_2330] and YMR054W [Fusarium_graminearum@Seq_10558] and YOR332W [Fusarium_graminearum@Seq_13253] and YPL234C [Fusarium_graminearum@Seq_326] and YPR036W [Fusarium_graminearum@Seq_11084]
   Evidence: PMID 11278748, 11836511

18. V-ATPase, vacuole (r_1086), EC 3.1.-.-, 3.6.3.14
   ATP [cytoplasm] + H+ [cytoplasm] + H2O [cytoplasm] => ADP [cytoplasm] + 2 H+ [vacuole] + phosphate [cytoplasm]
   Genes: YBR127C [Fusarium_graminearum@Seq_1252] and YDL185W [Fusarium_graminearum@Seq_9487] and YEL027W [Fusarium_graminearum@Seq_12041] and YEL051W [Fusarium_graminearum@Seq_4838] and YGR020C [Fusarium_graminearum@Seq_7455] and YHR026W [Fusarium_graminearum@Seq_7824] and YHR039C-A [Fusarium_graminearum@Seq_6769] and YKL080W [Fusarium_graminearum@Seq_10646] and YLR447C [Fusarium_graminearum@Seq_2330] and YMR054W [Fusarium_graminearum@Seq_10558] and YOR332W [Fusarium_graminearum@Seq_13253] and YPL234C [Fusarium_graminearum@Seq_326] and YPR036W [Fusarium_graminearum@Seq_11084]
   Evidence: PMID 11278748, 11836511

Genes: YBR097W, YLR240W, YFR019W, YBR127C, YDL185W, YEL027W, YEL051W, YGR020C, YHR026W, YHR039C-A, YKL080W, YLR447C, YMR054W, YOR332W, YPL234C, YPR036W